One subsystem of bin_51_operams (gzampieri/coco_paper), a genome-scale metabolic model of an organism or community that the file does not name: 21 reactions and 21 genes.
The model file names no subsystems; reactions are grouped by the subsystem or pathway that their identifiers have in BiGG, VMH, KEGG or MetaCyc, so a group may be only a fragment of its pathway.

1. Adenylosuccinate synthase, EC 6.3.4.4
   L-Aspartate + GTP + IMP → N6-(1,2-Dicarboxyethyl)-AMP + GDP + 2 H+ + Phosphate  (cytosol)
   Genes: bin_51_operams__13_42

2. Adenylsuccinate lyase, EC 4.3.2.2
   N6-(1,2-Dicarboxyethyl)-AMP ⇌ AMP + Fumarate  (cytosol)
   Genes: bin_51_operams__13_26

3. Adenylosuccinate lyase, EC 4.3.2.2
   (S)-2-[5-Amino-1-(5-phospho-D-ribosyl)imidazole-4-carboxamido]succinate ⇌ 5-Amino-1-(5-Phospho-D-ribosyl)imidazole-4-carboxamide + Fumarate  (cytosol)
   Genes: bin_51_operams__13_26

4. Phosphoribosylaminoimidazolecarboxamide formyltransferase, EC 2.1.2.3
   10-Formyltetrahydrofolate + 5-Amino-1-(5-Phospho-D-ribosyl)imidazole-4-carboxamide ⇌ 5-Formamido-1-(5-phospho-D-ribosyl)imidazole-4-carboxamide + 5,6,7,8-Tetrahydrofolate  (cytosol)
   Genes: bin_51_operams__3_77

5. IMP cyclohydrolase, EC 3.5.4.10
   H2O + IMP ⇌ 5-Formamido-1-(5-phospho-D-ribosyl)imidazole-4-carboxamide  (cytosol)
   Genes: bin_51_operams__3_77

6. Phosphoribosylglycinamide formyltransferase, EC 2.1.2.2
   10-Formyltetrahydrofolate + N1-(5-Phospho-D-ribosyl)glycinamide ⇌ N2-Formyl-N1-(5-phospho-D-ribosyl)glycinamide + H+ + 5,6,7,8-Tetrahydrofolate  (cytosol)
   Genes: bin_51_operams__3_79

7. Phosphoribosylformylglycinamidine synthase, EC 6.3.5.3
   ATP + N2-Formyl-N1-(5-phospho-D-ribosyl)glycinamide + L-Glutamine + H2O → ADP + 2-(Formamido)-N1-(5-phospho-D-ribosyl)acetamidine + L-Glutamate + H+ + Phosphate  (cytosol)
   Genes: bin_51_operams__6_72

8. Phosphoribosylaminoimidazole synthase, EC 6.3.3.1
   ATP + 2-(Formamido)-N1-(5-phospho-D-ribosyl)acetamidine → ADP + 5-amino-1-(5-phospho-D-ribosyl)imidazole + 2 H+ + Phosphate  (cytosol)
   Genes: bin_51_operams__3_80

9. Aspartate carbamoyltransferase, EC 2.1.3.2
   L-Aspartate + Carbamoyl phosphate → N-Carbamoyl-L-aspartate + H+ + Phosphate  (cytosol)
   Genes: bin_51_operams__3_71

10. Dihydroorotase, EC 3.5.2.3
   (S)-Dihydroorotate + H2O ⇌ N-Carbamoyl-L-aspartate + H+  (cytosol)
   Genes: bin_51_operams__1_120 or bin_51_operams__6_80

11. CTP synthase (glutamine), EC 6.3.4.2
   ATP + L-Glutamine + H2O + UTP → ADP + CTP + L-Glutamate + 2 H+ + Phosphate  (cytosol)
   Genes: bin_51_operams__2_89

12. Dihydroorotic acid (menaquinone-8)
   (S)-Dihydroorotate + Menaquinone 8 → Menaquinol 8 + Orotate  (cytosol)
   Genes: bin_51_operams__6_77 or (bin_51_operams__6_77 and bin_51_operams__6_78)

13. Orotate phosphoribosyltransferase, EC 2.4.2.10
   Orotidine 5'-phosphate + Diphosphate ⇌ Orotate + 5-Phospho-alpha-D-ribose 1-diphosphate  (cytosol)
   Genes: bin_51_operams__4_79

14. Glutamine phosphoribosyldiphosphate amidotransferase, EC 2.4.2.14
   L-Glutamine + H2O + 5-Phospho-alpha-D-ribose 1-diphosphate → L-Glutamate + Diphosphate + 5-Phospho-beta-D-ribosylamine  (cytosol)
   Genes: bin_51_operams__3_81 or bin_51_operams__5_123

15. Phosphoribosylglycinamide synthase, EC 6.3.4.13
   ATP + Glycine + 5-Phospho-beta-D-ribosylamine ⇌ ADP + N1-(5-Phospho-D-ribosyl)glycinamide + H+ + Phosphate  (cytosol)
   Genes: bin_51_operams__3_76

16. Dihydoorotic acid dehydrogenase  irreversible, EC 1.3.99.11
   (S)-Dihydroorotate + O2 → Hydrogen peroxide + Orotate  (cytosol)
   Genes: bin_51_operams__6_77 and bin_51_operams__6_78

17. IMP dehydrogenase, EC 1.1.1.205
   H2O + IMP + NAD+ → H+ + NADH + Xanthosine 5'-phosphate  (cytosol)
   Genes: bin_51_operams__7_26

18. GMP synthase, EC 6.3.5.2
   ATP + L-Glutamine + H2O + Xanthosine 5'-phosphate → AMP + L-Glutamate + GMP + 2 H+ + Diphosphate  (cytosol)
   Genes: bin_51_operams__5_125

19. Guanylate kinase  GMPdATP, EC 2.7.4.8
   DATP + GMP ⇌ DADP + GDP  (cytosol)
   Genes: bin_51_operams__5_75

20. Orotidine-5'-phosphate decarboxylase, EC 4.1.1.23
   H+ + Orotidine 5'-phosphate → CO2 + UMP  (cytosol)
   Genes: bin_51_operams__6_79

21. Phosphoribosylaminoimidazolesuccinocarboxamide synthase, EC 6.3.2.6
   5-amino-1-(5-phospho-D-ribosyl)imidazole-4-carboxylate + L-Aspartate + ATP → (S)-2-[5-Amino-1-(5-phospho-D-ribosyl)imidazole-4-carboxamido]succinate + ADP + H+ + Phosphate  (cytosol)
   Genes: bin_51_operams__3_82

Genes: bin_51_operams__13_26, bin_51_operams__13_42, bin_51_operams__3_77, bin_51_operams__3_71, bin_51_operams__2_89, bin_51_operams__6_77, bin_51_operams__6_78, bin_51_operams__1_120, bin_51_operams__6_80, bin_51_operams__3_79, bin_51_operams__5_75, bin_51_operams__3_81, bin_51_operams__5_123, bin_51_operams__5_125, bin_51_operams__7_26, bin_51_operams__6_79, bin_51_operams__4_79, bin_51_operams__3_76, bin_51_operams__3_80, bin_51_operams__3_82, bin_51_operams__6_72

Subsystem: Purine and Pyrimidine Biosynthesis